Cupriavidus_1 (cgj-tang/MAMBO_MCMC_run): Phenylalanine, tyrosine and tryptophan biosynthesis
Organism: an organism or community that the file does not name
18 reactions and 19 genes.
The model file names no subsystems; reactions are grouped by the subsystem or pathway that their identifiers have in BiGG, VMH, KEGG or MetaCyc, so a group may be only a fragment of its pathway.

reaction | equation | compartment | EC | gene rule | PMID
rxn01332_c0: Phosphoenolpyruvate:D-erythrose-4-phosphate | H2O + Phosphoenolpyruvate + D-Erythrose4-phosphate -> Phosphate + H+ + DAHP | cytosol_0 | 2.5.1.54, 4.1.2.15 | unknown gene and ((kb|g.1152.peg.564) or (kb|g.1152.peg.4765)) and unknown gene | -
rxn02212_c0: 2-Dehydro-3-deoxy-D-arabino-heptonate 7-phosphate phosphate-lyase | DAHP -> Phosphate + H+ + 5-Dehydroquinate | cytosol_0 | 4.2.3.4 | kb|g.1152.peg.3938 | -
rxn02213_c0: 3-Dehydroquinate hydro-lyase | 5-Dehydroquinate -> H2O + 3-Dehydroshikimate | cytosol_0 | 4.2.1.10 | (kb|g.1152.peg.4096) or (kb|g.1152.peg.2813) | -
rxn01740_c0: Shikimate:NADP+ 5-oxidoreductase | NADP + Shikimate <-> NADPH + H+ + 3-Dehydroshikimate | cytosol_0 | 1.1.1.25, 1.1.1.282 | kb|g.1152.peg.2505 | -
rxn01270_c0: L-Aspartate:2-oxoglutarate aminotransferase | Oxaloacetate + Pretyrosine <-> L-Aspartate + Prephenate | cytosol_0 | 2.6.1.57, 2.6.1.78 | kb|g.1152.peg.735 | -
rxn01000_c0: Prephenate hydro-lyase (decarboxylating) | H+ + Prephenate -> H2O + CO2 + Phenylpyruvate | cytosol_0 | 4.2.1.51, 4.2.1.91 | kb|g.1152.peg.166 | -
rxn01269_c0: Prephenate:NADP+ oxidoreductase(decarboxylating) | NADP + Prephenate -> NADPH + CO2 + p-hydroxyphenylpyruvate | cytosol_0 | 1.3.1.13 | kb|g.1152.peg.918 | -
rxn01268_c0: Prephenate:NAD+ oxidoreductase(decarboxylating) | NAD + Prephenate -> NADH + CO2 + p-hydroxyphenylpyruvate | cytosol_0 | 1.3.1.12 | kb|g.1152.peg.918 | -
rxn01739_c0: ATP:shikimate 3-phosphotransferase | ATP + Shikimate <-> ADP + 3-phosphoshikimate | cytosol_0 | 2.7.1.71 | kb|g.1152.peg.3758 | -
rxn02476_c0: Phosphoenolpyruvate:3-phosphoshikimate | Phosphoenolpyruvate + 3-phosphoshikimate <-> Phosphate + H+ + 5-O--1-Carboxyvinyl-3-phosphoshikimate | cytosol_0 | 2.5.1.19 | kb|g.1152.peg.695 | -
rxn01255_c0: 5-O-(1-Carboxyvinyl)-3-phosphoshikimate phosphate-lyase | 5-O--1-Carboxyvinyl-3-phosphoshikimate -> Phosphate + H+ + Chorismate | cytosol_0 | 4.2.3.5 | kb|g.1152.peg.84 | -
rxn00726_c0: Chorismate pyruvate-lyase (amino-accepting) | NH3 + Chorismate -> H2O + Pyruvate + H+ + Anthranilate | cytosol_0 | 4.1.3.27 | (kb|g.1152.peg.3429) and (kb|g.1152.peg.3092) | -
rxn00791_c0: N-(5-Phospho-D-ribosyl)anthranilate:pyrophosphate | Anthranilate + PRPP -> PPi + N-5-phosphoribosyl-anthranilate | cytosol_0 | 2.4.2.18 | kb|g.1152.peg.3280 | -
rxn02508_c0: N-(5-Phospho-beta-D-ribosyl)anthranilate ketol-isomerase | N-5-phosphoribosyl-anthranilate <-> 1-(2-carboxyphenylamino)-1-deoxyribulose 5-phosphate | cytosol_0 | 5.3.1.24 | kb|g.1152.peg.2110 | -
rxn02507_c0: 1-(2-Carboxyphenylamino)-1-deoxy-D-ribulose-5-phosphate | H+ + 1-(2-carboxyphenylamino)-1-deoxyribulose 5-phosphate -> H2O + CO2 + Indoleglycerol phosphate | cytosol_0 | 4.1.1.48 | kb|g.1152.peg.3656 | -
rxn01682_c0: (1S,2R)-1-C-(indol-3-yl)glycerol 3-phosphate | Indoleglycerol phosphate <-> Glyceraldehyde3-phosphate + indol | cytosol_0 | 4.1.2.8, 4.2.1.20 | (kb|g.1152.peg.2712) and (kb|g.1152.peg.2226) | -
rxn00474_c0: L-Serine hydro-lyase (adding indoleglycerol-phosphate) | L-Serine + indol -> H2O + L-Tryptophan | cytosol_0 | 4.2.1.122, 4.2.1.20 | (kb|g.1152.peg.2712) and (kb|g.1152.peg.2226) | -
rxn00727_c0: Chorismate pyruvate-lyase (amino-accepting) | L-Glutamine + Chorismate -> Pyruvate + L-Glutamate + H+ + Anthranilate | cytosol_0 | 4.1.3.27 | (kb|g.1152.peg.3429) and (kb|g.1152.peg.3092) | -